CH8-bin.22 (IdunBurgos/Enrichment_cultures_GEM_analysis): Nucleotide Metabolism
Organism: an organism or community that the file does not name
9 reactions and 3 genes.
The model file names no subsystems; reactions are grouped by the subsystem or pathway that their identifiers have in BiGG, VMH, KEGG or MetaCyc, so a group may be only a fragment of its pathway.

reaction | equation | compartment | EC | gene rule | PMID
ADK2: Adenylate kinase (Inorganic triphosphate) | AMP + Inorganic triphosphate <=> ADP + Diphosphate | cytosol | 2.7.4.3 | - | -
CTPS1: CTP synthase  NH3 | ATP + Ammonium + UTP => ADP + CTP + 2 H+ + Phosphate | cytosol | 6.3.4.2 | gene820 | -
DADNK_1: Deoxyadenosine kinase | ATP + Deoxyadenosine => ADP + DAMP + H+ | cytosol | - | gene901 | -
DGNSK_1: ATP deoxyguanosine 5'-phosphotransferase | ATP + Deoxyguanosine => ADP + DGMP + H+ | cytosol | - | gene901 | -
DUUPP: DUTP uridine 5'-phosphotransferase | DUTP + Uridine => DUDP + UMP + H+ | cytosol | - | - | -
MCSNAH: 5-Methylcytosine aminohydrolase | 5-Methylcytosine + H2O + H+ => Ammonium + Thymine | cytosol | 3.5.4.1 | gene48 | -
PUNP1_1: Purine-nucleoside phosphorylase (Adenosine) | Adenosine + Phosphate <=> Adenine + Alpha-D-Ribose 1-phosphate | cytosol | - | - | -
PUNP7_1: Purine-nucleoside phosphorylase (Xanthosine) | Phosphate + Xanthosine <=> Alpha-D-Ribose 1-phosphate + Xanthine | cytosol | - | - | -
PYNP1_1: Pyrimidine-nucleoside phosphorylase (cytosine) | Cytidine + Phosphate <=> Cytosine + Alpha-D-Ribose 1-phosphate | cytosol | - | - | -

Genes: gene820, gene901, gene48